Fatty acid biosynthesis in Prevotella veroralis
Subsystem of 28137.14 (emmamglass/PATHGENN), a genome-scale metabolic model of Prevotella veroralis. It holds 42 reactions and 11 genes.
The model file names no subsystems; reactions are grouped by the subsystem or pathway that their identifiers have in BiGG, VMH, KEGG or MetaCyc, so a group may be only a fragment of its pathway.
Identifiers like pdn:HMPREF9137_0351 are KEGG genes, often of other species, which seem to stand in for this genome's matching genes.

1. Acyl-Coenzyme A Ligase, EC 6.2.1.3
   Palmitate + ATP + CoA => Palmitoyl-CoA + PPi + AMP + H+  (cytosol)
   Genes: pdn:HMPREF9137_0351 or pmz:HMPREF0659_A6701 or bgm:CAL15_20670

2. Fatty-Acid Synthase, EC 2.3.1.85, 2.3.1.86, 4.2.1.58
   (R)-3-Hydroxyoctanoyl-[acyl-carrier protein] <=> (2E)-Octenoyl-[acp] + H2O  (cytosol)
   Genes: pje:CRM71_03810

3. Enoyl-[Acyl-Carrier-Protein] Reductase (Nadph) (N-C8:0), EC 1.3.1.10, 1.3.1.39, 2.3.1.85
   NADPH + H+ + (2E)-Octenoyl-[acp] <=> NADP + Octanoyl-ACP  (cytosol)
   Genes: pfus:ADJ77_07175

4. Fatty-Acyl-Acp Hydrolase (N-C8:0), EC 3.1.2.-, 3.1.2.14
   Octanoyl-ACP + H2O <=> octanoate + H+ + ACP  (cytosol)
   Genes: pfus:ADJ77_03640

5. Fatty-Acyl-Acp Hydrolase (N-C10:0), EC 3.1.2.-, 3.1.2.14
   Decanoyl-ACP + H2O <=> Decanoate + H+ + ACP  (cytosol)
   Genes: pfus:ADJ77_03640

6. 3.1.2.21-RXN, EC 3.1.2.14
   Dodecanoyl-ACP + H2O <=> ddca + H+ + ACP  (cytosol)
   Genes: pfus:ADJ77_03640

7. FabD, EC 2.3.1.39, 2.3.1.85, 2.3.1.86
   Malonyl-CoA + H+ + ACP <=> Malonyl-acyl-carrierprotein- + CoA  (cytosol)
   Genes: pfus:ADJ77_09765

8. 3-oxo-hexanoyl-[acyl-carrier protein] synthase, EC 2.3.1.179, 2.3.1.180, 2.3.1.41
   Butyryl-ACP + Malonyl-acyl-carrierprotein- <=> 3-Oxohexanoyl-[acp] + CO2 + ACP  (cytosol)
   Genes: pfus:ADJ77_06470

9. 3-Hydroxyhexanoyl-[Acyl-Carrier Protein] Reductase, EC 1.1.1.100, 2.3.1.85, 2.3.1.86
   NADP + D-3-Hydroxyhexanoyl-[acp] <=> NADPH + 3-Oxohexanoyl-[acp]  (cytosol)
   Genes: dwd:DSCW_59060 or pfus:ADJ77_09470 or pgb:H744_1c1641

10. 3-oxoacyl-[acyl-carrier-protein] synthase, EC 2.3.1.179, 2.3.1.180, 2.3.1.41
   Myristoyl-ACP + Malonyl-acyl-carrierprotein- <=> 3-oxohexadecanoyl-acp + CO2 + ACP  (cytosol)
   Genes: pfus:ADJ77_06470

11. (3R)-3-Hydroxypalmitoyl-[acyl-carrier-protein]:NADP+ oxidoreductase, EC 1.1.1.100, 2.3.1.85, 2.3.1.86
   NADP + 2 H+ + R-3-hydroxypalmitoyl-acyl-carrierprotein- <=> NADPH + 3-oxohexadecanoyl-acp  (cytosol)
   Genes: dwd:DSCW_59060 or pfus:ADJ77_09470 or pgb:H744_1c1641

12. 3-oxo-decanoyl-[acyl-carrier protein] synthase, EC 2.3.1.179, 2.3.1.180, 2.3.1.41
   Octanoyl-ACP + Malonyl-acyl-carrierprotein- <=> 3-oxodecanoyl-acp + CO2 + ACP  (cytosol)
   Genes: pfus:ADJ77_06470

13. (3R)-3-Hydroxydecanoyl-[acyl-carrier-protein]:NADP+ oxidoreductase, EC 1.1.1.100, 2.3.1.85, 2.3.1.86
   NADP + (R)-3-Hydroxydecanoyl-[acyl-carrier protein] <=> NADPH + H+ + 3-oxodecanoyl-acp  (cytosol)
   Genes: dwd:DSCW_59060 or pfus:ADJ77_09470 or pgb:H744_1c1641

14. Beta-Ketoacyl-Acp Synthetase, EC 2.3.1.179, 2.3.1.180, 2.3.1.41
   Dodecanoyl-ACP + Malonyl-acyl-carrierprotein- <=> 3-oxotetradecanoyl-acp + CO2 + ACP  (cytosol)
   Genes: pfus:ADJ77_06470

15. 3-Oxo-Meristoyl-[Acyl-Carrier Protein] Reductase, EC 1.1.1.100, 2.3.1.85, 2.3.1.86
   NADP + HMA <=> NADPH + 3-oxotetradecanoyl-acp  (cytosol)
   Genes: dwd:DSCW_59060 or pfus:ADJ77_09470 or pgb:H744_1c1641

16. 3-oxo-octanoyl-[acyl-carrier protein] synthase, EC 2.3.1.179, 2.3.1.180, 2.3.1.41
   Hexanoyl-ACP + H+ + Malonyl-acyl-carrierprotein- <=> 3-oxooctanoyl-acp + CO2 + ACP  (cytosol)
   Genes: pfus:ADJ77_06470

17. (3R)-3-Hydroxyoctanoyl-[acyl-carrier-protein]:NADP+ oxidoreductase, EC 1.1.1.100, 2.3.1.85, 2.3.1.86
   NADP + (R)-3-Hydroxyoctanoyl-[acyl-carrier protein] <=> NADPH + H+ + 3-oxooctanoyl-acp  (cytosol)
   Genes: dwd:DSCW_59060 or pfus:ADJ77_09470 or pgb:H744_1c1641

18. Acetoacetyl-[Acyl-Carrier Protein] Synthase, EC 2.3.1.179, 2.3.1.180, 2.3.1.41
   Acetyl-ACP + Malonyl-acyl-carrierprotein- <=> Acetoacetyl-ACP + CO2 + ACP  (cytosol)
   Genes: pfus:ADJ77_06470

19. (3R)-3-Hydroxybutanoyl-[acyl-carrier protein]:NADP+ oxidoreductase, EC 1.1.1.100, 2.3.1.85, 2.3.1.86
   NADP + (R)-3-Hydroxybutanoyl-[acyl-carrier protein] <=> NADPH + Acetoacetyl-ACP  (cytosol)
   Genes: dwd:DSCW_59060 or pfus:ADJ77_09470 or pgb:H744_1c1641

20. 3-oxo-dodecanoyl-[acyl-carrier protein] synthase, EC 2.3.1.179, 2.3.1.180, 2.3.1.41
   Decanoyl-ACP + Malonyl-acyl-carrierprotein- <=> 3-oxododecanoyl-acp + CO2 + ACP  (cytosol)
   Genes: pfus:ADJ77_06470

21. 3-Oxo-Dodecanoyl-[Acyl-Carrier Protein] Reductase, EC 1.1.1.100, 2.3.1.85, 2.3.1.86
   NADP + D-3-Hydroxydodecanoyl-[acp] <=> NADPH + 3-oxododecanoyl-acp  (cytosol)
   Genes: dwd:DSCW_59060 or pfus:ADJ77_09470 or pgb:H744_1c1641

22. 3-Oxoacyl-[Acyl-Carrier-Protein] Synthase Homolog, EC 2.3.1.-, 2.3.1.179, 2.3.1.41
   hexadecanoyl-acp + H+ + Malonyl-acyl-carrierprotein- <=> 3-Oxostearoyl-[acp] + CO2 + ACP  (cytosol)
   Genes: pfus:ADJ77_06470

23. acetyl-CoA:[acyl-carrier-protein] S-acetyltransferase, EC 2.3.1.179, 2.3.1.180, 2.3.1.38
   Acetyl-CoA + ACP => CoA + Acetyl-ACP  (cytosol)

24. Trans Oct-2-Enoyl-[Acp] Reductase, EC 1.3.1.9, 2.3.1.86
   NAD + Octanoyl-ACP <=> NADH + H+ + (2E)-Octenoyl-[acp]  (cytosol)
   Genes: pfus:ADJ77_07175

25. Fatty-Acid Synthase, EC 2.3.1.85, 2.3.1.86, 4.2.1.58
   D-3-Hydroxyhexanoyl-[acp] <=> (2E)-Hexenoyl-[acp] + H2O  (cytosol)
   Genes: pje:CRM71_03810

26. Enoyl-[Acyl-Carrier-Protein] Reductase (Nadph) (N-C6:0), EC 1.3.1.10, 1.3.1.39, 2.3.1.85
   NADPH + H+ + (2E)-Hexenoyl-[acp] <=> NADP + Hexanoyl-ACP  (cytosol)
   Genes: pfus:ADJ77_07175

27. Trans Hex-2-Enoyl-[Acp]-Reductase, EC 1.3.1.9, 2.3.1.86
   NAD + Hexanoyl-ACP <=> NADH + H+ + (2E)-Hexenoyl-[acp]  (cytosol)
   Genes: pfus:ADJ77_07175

28. Fatty-Acid Synthase, EC 2.3.1.85, 2.3.1.86, 4.2.1.58
   (R)-3-Hydroxydecanoyl-[acyl-carrier protein] <=> (2E)-Decenoyl-[acp] + H2O + H+  (cytosol)
   Genes: pje:CRM71_03810

29. 2enoyl-acp reductase (c10:0), EC 1.3.1.9, 2.3.1.86
   NAD + Decanoyl-ACP <=> NADH + 2 H+ + (2E)-Decenoyl-[acp]  (cytosol)
   Genes: pfus:ADJ77_07175

30. Enoyl-[Acyl-Carrier-Protein] Reductase (Nadph) (N-C10:0), EC 1.3.1.10, 2.3.1.85
   NADPH + 2 H+ + (2E)-Decenoyl-[acp] <=> NADP + Decanoyl-ACP  (cytosol)
   Genes: pfus:ADJ77_07175

31. Crotonoyl-[Acyl-Carrier-Protein] Hydratase, EC 4.2.1.58
   (R)-3-Hydroxybutanoyl-[acyl-carrier protein] <=> But-2-enoyl-[acyl-carrier protein] + H2O  (cytosol)
   Genes: pje:CRM71_03810

32. 2enoyl-acp reductase (c4:0), EC 1.3.1.9, 2.3.1.86
   NAD + Butyryl-ACP <=> NADH + 2 H+ + But-2-enoyl-[acyl-carrier protein]  (cytosol)
   Genes: pfus:ADJ77_07175

33. Enoyl-[Acyl-Carrier-Protein] Reductase (Nadph) (N-C4:0), EC 1.3.1.10
   NADPH + 2 H+ + But-2-enoyl-[acyl-carrier protein] <=> NADP + Butyryl-ACP  (cytosol)
   Genes: pfus:ADJ77_07175

34. Fatty-Acid Synthase, EC 2.3.1.85, 2.3.1.86, 4.2.1.58
   D-3-Hydroxydodecanoyl-[acp] <=> (2E)-Dodecenoyl-[acp] + H2O  (cytosol)
   Genes: pje:CRM71_03810

35. Trans Dodec-2-Enoyl-[Acp] Reductase, EC 1.3.1.9, 2.3.1.86
   NAD + Dodecanoyl-ACP <=> NADH + 2 H+ + (2E)-Dodecenoyl-[acp]  (cytosol)
   Genes: pfus:ADJ77_07175

36. Enoyl-[Acyl-Carrier-Protein] Reductase (Nadph) (N-C12:0), EC 1.3.1.10, 1.3.1.39, 2.3.1.85
   NADPH + 2 H+ + (2E)-Dodecenoyl-[acp] <=> NADP + Dodecanoyl-ACP  (cytosol)
   Genes: pfus:ADJ77_07175

37. Fatty-Acid Synthase, EC 2.3.1.85, 2.3.1.86, 4.2.1.59
   HMA <=> (2E)-Tetradecenoyl-[acp] + H2O  (cytosol)
   Genes: pje:CRM71_03810

38. C-acyltransferase(decarboxylating, oxoacyl- and enoyl-reducing), EC 1.3.1.9, 2.3.1.86
   NAD + Myristoyl-ACP <=> NADH + 2 H+ + (2E)-Tetradecenoyl-[acp]  (cytosol)
   Genes: pfus:ADJ77_07175

39. C-acyltransferase(decarboxylating, oxoacyl- and enoyl-reducing and, EC 1.3.1.10, 2.3.1.85
   NADP + Myristoyl-ACP <=> NADPH + 2 H+ + (2E)-Tetradecenoyl-[acp]  (cytosol)
   Genes: pfus:ADJ77_07175

40. Fatty-Acid Synthase, EC 2.3.1.85, 2.3.1.86, 4.2.1.61
   R-3-hydroxypalmitoyl-acyl-carrierprotein- + 2 H+ <=> (2E)-Hexadecenoyl-[acp] + H2O  (cytosol)
   Genes: pje:CRM71_03810

41. Hexadecanoyl-[Acyl-Carrier Protein:Malonyl-Coa, EC 1.3.1.10, 2.3.1.85
   NADPH + H+ + (2E)-Hexadecenoyl-[acp] <=> NADP + hexadecanoyl-acp  (cytosol)
   Genes: pfus:ADJ77_07175

42. 2enoyl-acp reductase (c16:0), EC 1.3.1.9, 2.3.1.86
   NAD + hexadecanoyl-acp <=> NADH + H+ + (2E)-Hexadecenoyl-[acp]  (cytosol)
   Genes: pfus:ADJ77_07175

Genes: pdn:HMPREF9137_0351, pmz:HMPREF0659_A6701, bgm:CAL15_20670, pje:CRM71_03810, pfus:ADJ77_03640, pfus:ADJ77_09765, pfus:ADJ77_06470, dwd:DSCW_59060, pfus:ADJ77_09470, pgb:H744_1c1641, pfus:ADJ77_07175